Cardiolipin Biosynthesis CL(14:0/22:6(4Z,7Z,10Z,13Z,16Z,19Z)/16:1(9Z)/22:5(4Z,7Z,10Z,13Z,16Z)) (SMP0661889)

Organism: Rattus norvegicus
Category: Metabolite Pathway / Metabolic

Summary
Cardiolipin (CL) is an important component of the inner mitochondrial membrane where it constitutes about 20% of the total lipid composition. It is essential for the optimal function of numerous enzymes that are involved in mitochondrial energy metabolism (Wikipedia). Cardiolipin biosynthesis occurs mainly in the mitochondria, but there also exists an alternative synthesis route for CDP-diacylglycerol that takes place in the endoplasmic reticulum. This second route may supplement this pathway. All membrane-localized enzymes are coloured dark green in the image. First, dihydroxyacetone phosphate (or glycerone phosphate) from glycolysis is used by the cytosolic enzyme glycerol-3-phosphate dehydrogenase [NAD(+)] to synthesize sn-glycerol 3-phosphate. Second, the mitochondrial outer membrane enzyme glycerol-3-phosphate acyltransferase esterifies an acyl-group to the sn-1 position of sn-glycerol 3-phosphate to form 1-acyl-sn-glycerol 3-phosphate (lysophosphatidic acid or LPA). Third, the enzyme 1-acyl-sn-glycerol-3-phosphate acyltransferase converts LPA into phosphatidic acid (PA or 1,2-diacyl-sn-glycerol 3-phosphate) by esterifying an acyl-group to the sn-2 position of the glycerol backbone. PA is then transferred to the inner mitochondrial membrane to continue cardiolipin synthesis. Fourth, magnesium-dependent phosphatidate cytidylyltransferase catalyzes the conversion of PA into CDP-diacylglycerol. Fifth, CDP-diacylglycerol--glycerol-3-phosphate 3-phosphatidyltransferase synthesizes phosphatidylglycerophosphate (PGP). Sixth, phosphatidylglycerophosphatase and protein-tyrosine phosphatase dephosphorylates PGP to form phosphatidylglycerol (PG). Last, cardiolipin synthase catalyzes the synthesis of cardiolipin by transferring a phosphatidyl group from a second CDP-diacylglycerol to PG. It requires a divalent metal cation cofactor.

References
PMID 15057822, PMID 22673903, PMID 15489334, PMID 15632090